Path2Models BMID000000142401: Tryptophan metabolism
Organism: Staphylococcus pseudintermedius (strain ED99)
6 reactions and 7 genes.
The model assigns no subsystems; reactions are grouped by the KEGG pathway of their KEGG reaction, so a group may be only a fragment of its pathway. Arrows are two-way because the pipeline did not curate directions.

1. Acetyl-CoA:acetyl-CoA C-acetyltransferase, EC 2.3.1.16, 2.3.1.9
   CoA + acetoacetyl-CoA(4-) <=> 2 acetyl-CoA(4-)  (intracellular)
   Genes: SPSE_2197
   KEGG R00238

2. R02670, EC 1.11.1.21, 1.11.1.6
   2 H(+) + 2 hydrogen peroxide + 2 superoxide + Cinnavalininate <=> 2 3-hydroxyanthranilate + 4 dioxygen  (intracellular)
   Genes: SPSE_0142 or SPSE_2462
   KEGG R02670

3. 3-(indol-3-yl)pyruvate carboxy-lyase [(2-indol-3-yl)acetaldehyde-forming], EC 4.1.1.43, 4.1.1.74
   H(+) + 3-(indol-3-yl)pyruvate <=> CO(2) + indole-3-acetaldehyde  (intracellular)
   Genes: SPSE_0333
   KEGG R01974

4. Glutaryl-CoA:(acceptor) 2,3-oxidoreductase (decarboxylating), EC 1.3.8.6, 1.3.99.7
   CO(2) + crotonoyl-CoA(4-) + a reduced electron-transfer flavoprotein <=> Electron-transferring flavoprotein + glutaryl-CoA(5-)  (intracellular)
   Genes: SPSE_0174
   KEGG R02488

5. 2-oxoadipate dehydrogenase complex, EC 1.2.1.52, 1.2.4.2, 1.8.1.4, 2.3.1.61
   CoA + 2-oxoadipate(2-) + NAD(+) <=> NADH(2-) + CO(2) + glutaryl-CoA(5-)  (intracellular)
   Genes: SPSE_1372
   KEGG R01933

6. (S)-3-Hydroxybutanoyl-CoA:NAD+ oxidoreductase, EC 1.1.1.157, 1.1.1.211, 1.1.1.35
   H(+) + NADH(2-) + acetoacetyl-CoA(4-) <=> (S)-3-hydroxybutanoyl-CoA(4-) + NAD(+)  (intracellular)
   Genes: SPSE_0173
   KEGG R01975

Genes: SPSE_0173, SPSE_2197, SPSE_0174, SPSE_0142, SPSE_2462, SPSE_0333, SPSE_1372